One subsystem of AGORA2 Enterococcus mundtii CRL35, a genome-scale metabolic model of Enterococcus mundtii CRL35, version 2.01: 12 reactions and 12 genes.

1. S-adenosylhomocysteine nucleosidase reversible, EC 3.2.2.9
   S-Adenosyl-L-homocysteine + H2O <=> Adenine + S-Ribosyl-L-homocysteine  (cytosol)
   Genes: AK89_RS06925 and AK89_RS06925

2. S-ribosylhomocysteine cleavage enzyme, EC 4.4.1.21
   S-Ribosyl-L-homocysteine => 4,5-dihydroxy-2,3-pentanedione + L-homocysteine  (cytosol)
   Genes: AK89_RS13490

3. Cystathionine Beta-Synthase, EC 4.2.1.22
   L-homocysteine + L-serine => L-cystathionine + H2O  (cytosol)
   Genes: AK89_RS13500

4. Cystathionine G-Lyase, EC 4.4.1.1
   L-cystathionine + H2O => 2-Oxobutanoate + L-cysteine + Ammonium  (cytosol)
   Genes: AK89_RS13495

5. Cysteine Desulfhydrase, EC 4.4.1.1
   L-cysteine + H2O => Hydrogen sulfide + Ammonium + Pyruvate  (cytosol)
   Genes: AK89_RS13495 or AK89_RS13375

6. cysteine synthase, EC 2.5.1.47
   O-Acetyl-L-serine + Hydrogen sulfide => Acetate + L-cysteine + H+  (cytosol)
   Genes: AK89_RS12555

7. cysteine synthase (Thiosulfate), EC 2.5.1.47
   O-Acetyl-L-serine + Reduced thioredoxin + thiosulfate(2-) <=> Acetate + L-cysteine + H+ + Sulfite + Oxidized thioredoxin  (cytosol)
   Genes: AK89_RS12555

8. L-methionine-S-oxide reductase, reversible, EC 1.8.4.13, 1.8.4.14
   L-Methionine Sulfoxide + Reduced thioredoxin <=> H2O + L-methionine + Oxidized thioredoxin  (cytosol)
   Genes: AK89_RS10660 or AK89_RS09290

9. Methionine Adenosyltransferase, EC 2.5.1.6
   ATP + H2O + L-methionine => S-Adenosyl-L-methionine + phosphate + Diphosphate  (cytosol)
   Genes: AK89_RS10220

10. cystathionine b-lyase, EC 4.4.1.8
   L-cystathionine + H2O => L-homocysteine + Ammonium + Pyruvate  (cytosol)
   Genes: AK89_RS13375

11. Serine acetyltransferase (EC 2.3.1.30)
   Acetyl-CoA + L-serine => O-Acetyl-L-serine + CoA  (cytosol)
   Genes: AK89_RS05695

12. L-Serine Ammonia-Lyase Ec:4.3.1.17
   L-serine => Ammonium + Pyruvate  (cytosol)
   Genes: AK89_RS01150 and AK89_RS01155

Subsystem: Methionine and cysteine metabolism